AGORA2 Enterococcus faecalis SF24396: Nucleotide salvage pathway
Organism: Enterococcus faecalis SF24396
4 reactions and 4 genes.

- Adenine + 5-Phospho-alpha-D-ribose 1-diphosphate => AMP + Diphosphate in the cytosol. Adenine Phosphoribosyltransferase (EC 2.4.2.7, 2.4.2.8), encoded by UMO_RS10805.
- Guanine + 5-Phospho-alpha-D-ribose 1-diphosphate => GMP + Diphosphate in the cytosol. Guanine Phosphoribosyltransferase (EC 2.4.2.22, 2.4.2.7, 2.4.2.8), encoded by UMO_RS04565.
- Hypoxanthine + 5-Phospho-alpha-D-ribose 1-diphosphate => IMP + Diphosphate in the cytosol. Hypoxanthine Phosphoribosyltransferase (Hypoxanthine) (EC 2.4.2.8), encoded by UMO_RS04565.
- 5-Phospho-alpha-D-ribose 1-diphosphate + uracil => Diphosphate + UMP in the cytosol. uracil phosphoribosyltransferase (EC 2.4.2.9), encoded by (UMO_RS13845 or UMO_RS10965) and UMO_RS10965.